One subsystem of reconstructor (mishakula-group/BioEMMA_article), a genome-scale metabolic model of an organism or community that the file does not name: 8 reactions and 13 genes.
The model file names no subsystems; reactions are grouped by the subsystem or pathway that their identifiers have in BiGG, VMH, KEGG or MetaCyc, so a group may be only a fragment of its pathway.

- Vanillin + H2O + NAD <=> NADH + 2 H+ + Vanillate in the cytosol. vanillin:NAD oxidoreductase (EC 1.2.1.67), encoded by pstg:E8M01_18255 or phr:C6569_00880.
- Vanillate + NADH + O2 + H+ => Formaldehyde + Protocatechuate + H2O + NAD in the cytosol. vanillate:oxygen oxidoreductase (demethylating) (EC 1.14.13.82), encoded by lei:C2U54_18490.
- (S)-Mandelate + FMN <=> Benzoylformate + FMNH2 in the cytosol. (S)-2-Hydroxy-2-Phenylacetate:Acceptor 2-Oxidoreductase (EC 1.1.99.31), encoded by bhm:D558_0941.
- 3-Hydroxy-5-oxohexanoate + Acetyl-CoA <=> 3-Hydroxy-5-oxohexanoyl-CoA + Acetate in the cytosol. 3-hydroxy-5-oxohexanoyl-CoA:acetate CoA-transferase (EC 2.8.3.-, 2.8.3.8), encoded by eco:b2222 or eco:b1694 or eco:b2221.
- Benzoyl phosphate + H2O => Phosphate + H+ + Benzoate in the cytosol. Benzoyl phosphate phosphohydrolase (EC 3.6.1.7), encoded by pecq:AD017_30410 or eco:b0968.
- H+ + 4-Hydroxybenzoate => Phenol + CO2 in the cytosol. 4-Hydroxybenzoate Carboxy-Lyase (Phenol-Forming) (EC 4.1.1.61), encoded by eco:b2311.
- Benzamide + H2O => NH3 + Benzoate in the cytosol. Acylamide aminohydrolase (EC 3.5.1.4), encoded by lagg:B0E33_10030 or vei:Veis_0353.
- Nitrobenzol + O2 + 2 H+ <=> Catechol + Nitrite in the cytosol. Nitrobenzene 1,2-Dioxygenase (EC 1.14.-.-), encoded by ebt:EBL_c34260.

Subsystem: Aminobenzoate degradation